Phenylalanine, tyrosine and tryptophan biosynthesis in Ruminococcus sp. JC304
Subsystem of 1095771.0 (lanl/friendlyNets), a genome-scale metabolic model of Ruminococcus sp. JC304. It holds 19 reactions and 18 genes.
The model file names no subsystems; reactions are grouped by the subsystem or pathway that their identifiers have in BiGG, VMH, KEGG or MetaCyc, so a group may be only a fragment of its pathway.

1. L-arogenate:NADP+ oxidoreductase (rxn00526_c0), EC 1.3.1.78, 1.3.1.79
   Pretyrosine + NADP => L-Tyrosine + NADPH + CO2  (cytosol)
   Genes: MCR5731290.1

2. ATP:shikimate 3-phosphotransferase (rxn01739_c0), EC 2.7.1.71
   Shikimate + ATP => 3-phosphoshikimate + ADP + H+  (cytosol)
   Genes: MCR5731111.1 or MCR5729689.1

3. Phosphoenolpyruvate:3-phosphoshikimate 5-O-(1-carboxyvinyl)-transferase (rxn02476_c0), EC 2.5.1.19
   Phosphoenolpyruvate + 3-phosphoshikimate <=> Phosphate + 5-O--1-Carboxyvinyl-3-phosphoshikimate  (cytosol)
   Genes: MCR5728936.1

4. 5-O-(1-Carboxyvinyl)-3-phosphoshikimate phosphate-lyase (chorismate-forming) (rxn01255_c0), EC 4.2.3.5
   5-O--1-Carboxyvinyl-3-phosphoshikimate => Phosphate + Chorismate  (cytosol)
   Genes: MCR5729633.1 or MCR5728935.1

5. Chorismate pyruvate-lyase (amino-accepting) (rxn00727_c0), EC 4.1.3.27
   Chorismate + L-Glutamine => Anthranilate + Pyruvate + L-Glutamate + H+  (cytosol)
   Genes: MCR5730735.1 and MCR5730734.1

6. N-(5-Phospho-D-ribosyl)anthranilate:pyrophosphate phosphoribosyl-transferase (rxn00791_c0), EC 2.4.2.18
   Anthranilate + PRPP => PPi + H+ + N-5-phosphoribosyl-anthranilate  (cytosol)
   Genes: MCR5730733.1

7. N-(5-Phospho-beta-D-ribosyl)anthranilate ketol-isomerase (rxn02508_c0), EC 5.3.1.24
   N-5-phosphoribosyl-anthranilate <=> 1-(2-carboxyphenylamino)-1-deoxyribulose 5-phosphate  (cytosol)
   Genes: MCR5730731.1

8. 1-(2-Carboxyphenylamino)-1-deoxy-D-ribulose-5-phosphate carboxy-lyase(cyclizing) (rxn02507_c0), EC 4.1.1.48
   H+ + 1-(2-carboxyphenylamino)-1-deoxyribulose 5-phosphate => H2O + CO2 + Indoleglycerol phosphate  (cytosol)
   Genes: MCR5730732.1

9. (1S,2R)-1-C-(indol-3-yl)glycerol 3-phosphate D-glyceraldehyde-3-phosphate-lyase (rxn01682_c0), EC 4.1.2.8, 4.2.1.20
   Indoleglycerol phosphate <=> Glyceraldehyde3-phosphate + indol  (cytosol)
   Genes: MCR5730327.1 and MCR5730328.1

10. L-serine hydro-lyase (adding indole; L-tryptophan-forming) (rxn00474_c0), EC 4.2.1.122, 4.2.1.20
   L-Serine + indol => L-Tryptophan + H2O  (cytosol)
   Genes: MCR5730327.1 and MCR5730328.1

11. Chorismate pyruvatemutase (rxn01256_c0), EC 5.4.99.5
   Chorismate => Prephenate  (cytosol)
   Genes: MCR5730040.1 or MCR5730040.1

12. Prephenate:NAD+ oxidoreductase(decarboxylating) (rxn01268_c0), EC 1.3.1.12
   Prephenate + NAD => p-hydroxyphenylpyruvate + NADH + CO2  (cytosol)
   Genes: MCR5728936.1

13. prephenate hydro-lyase (decarboxylating; phenylpyruvate-forming) (rxn01000_c0), EC 4.2.1.51, 4.2.1.91
   H+ + Prephenate => Phenylpyruvate + H2O + CO2  (cytosol)
   Genes: MCR5730040.1 or MCR5730040.1

14. chorismate pyruvate-lyase (amino-accepting; anthranilate-forming) (rxn00726_c0), EC 4.1.3.27
   NH3 + Chorismate => H2O + Pyruvate + H+ + Anthranilate  (cytosol)
   Genes: MCR5730735.1 and MCR5730734.1

15. Shikimate:NADP+ 3-oxidoreductase (rxn01740_c0), EC 1.1.1.25, 1.1.1.282
   NADP + Shikimate <=> 3-Dehydroshikimate + NADPH + H+  (cytosol)
   Genes: MCR5729690.1

16. Phosphoenolpyruvate:D-erythrose-4-phosphate C-(1-carboxyvinyl)transferase (phosphate hydrolysing, 2-carboxy-2-oxoethyl-forming) (rxn01332_c0), EC 2.5.1.54, 4.1.2.15
   H2O + Phosphoenolpyruvate + D-Erythrose4-phosphate => Phosphate + DAHP  (cytosol)
   Genes: MCR5729654.1

17. 2-Dehydro-3-deoxy-D-arabino-heptonate 7-phosphate phosphate-lyase (cyclyzing) (rxn02212_c0), EC 4.2.3.4
   DAHP => 5-Dehydroquinate + Phosphate  (cytosol)
   Genes: MCR5730881.1

18. 3-Dehydroquinate hydro-lyase (rxn02213_c0), EC 4.2.1.10
   5-Dehydroquinate => H2O + 3-Dehydroshikimate  (cytosol)
   Genes: MCR5729153.1

19. L-arogenate:NAD+ oxidoreductase (rxn00525_c0), EC 1.3.1.43, 1.3.1.79
   NAD + Pretyrosine => NADH + CO2 + L-Tyrosine  (cytosol)
   Genes: MCR5731290.1

Genes: MCR5730327.1, MCR5730328.1, MCR5731290.1, MCR5731111.1, MCR5729689.1, MCR5728936.1, MCR5730881.1, MCR5730735.1, MCR5730734.1, MCR5730040.1, MCR5729690.1, MCR5729633.1, MCR5728935.1, MCR5730731.1, MCR5730733.1, MCR5729153.1, MCR5729654.1, MCR5730732.1